Ubiquinone and other terpenoid-quinone biosynthesis in Helicobacter pylori Hp H 28
Subsystem of AGORA2 Helicobacter pylori Hp H 28, a genome-scale metabolic model of Helicobacter pylori Hp H 28, version 2.01. It holds 19 reactions and 8 genes.
Reactions are grouped by the subsystem they have in other AGORA2 strains.

reaction | equation | compartment | EC | gene rule | PMID
AMMQT8r: S-adenosylmethione:2-demthylmenaquinone methyltransferase (menaquinone 8) | 2-Demethylmenaquinone 8 + S-Adenosyl-L-methionine <=> S-Adenosyl-L-homocysteine + proton + Menaquinone 8 | cytoplasm | - | 992041.3.1558.peg | -
CHDHR: Chorismate dehydratase | chorismate => 3-[(1-Carboxyvinyl)oxy]benzoate + Water | cytoplasm | - | 992041.3.877.peg | -
ADXFTSNT: Aminodeoxyfutalosine synthase | 3-[(1-Carboxyvinyl)oxy]benzoate + S-Adenosyl-L-methionine + Water => 6-Amino-6-deoxyfutalosine + Bicarbonate + L-methionine | cytoplasm | - | 992041.3.748.peg | -
ADXFTDA: Aminodeoxyfutalosine deaminase | 6-Amino-6-deoxyfutalosine + Water => Futalosinate + Ammonium | cytoplasm | - | 992041.3.187.peg | -
FTHD: Futalosine hydrolase | Futalosinate + Water => Dehypoxanthine futalosinate + Hypoxanthine | cytoplasm | - | 992041.3.187.peg | -
DXFTOR: Dehypoxanthine futalosine:S-adenosyl-L-methionine oxidoreductase (cyclizing) | S-Adenosyl-L-methionine + Dehypoxanthine futalosinate => Cyclic dehypoxanthine futalosine + 5-Deoxyadenosine + proton + L-methionine | cytoplasm | - | 992041.3.750.peg | -
DH6NPHS: 1,4-dihydroxy-6-naphthoate synthase (predicted reaction) | Cyclic dehypoxanthine futalosine => 1,4-dihydroxy-6-naphthoate + D-Glyceraldehyde | cytoplasm | - | 992041.3.398.peg | -
DH6NAOT4: 1,4-dihydroxy-6-naphthoate octaprenyltransferase (predicted reaction) | 1,4-dihydroxy-6-naphthoate + proton + all-trans-Octaprenyl diphosphate => 2-Demethylmenaquinol 8 + Carbon dioxide + Diphosphate | cytoplasm | - | 992041.3.291.peg or 992041.3.586.peg | -
AMMQLT8: S-adenosylmethione:2-demthylmenaquinole methyltransferase (menaquinone 8) | 2-Demethylmenaquinol 8 + S-Adenosyl-L-methionine => S-Adenosyl-L-homocysteine + proton + Menaquinol 8 | cytoplasm | 2.1.1.163 | - | -
ADXFTNS: Aminodeoxyfutalosine nucleosidase | 6-Amino-6-deoxyfutalosine + Water => Adenine + Dehypoxanthine futalosinate + proton | cytoplasm | - | 992041.3.187.peg | -
CHRPL: Chorismate pyruvate lyase | chorismate => 4-hydroxybenzoate + Pyruvate | cytoplasm | 4.1.3.40 | - | -
HBZOPT: Hydroxybenzoate octaprenyltransferase | 4-hydroxybenzoate + all-trans-Octaprenyl diphosphate => 3-Octaprenyl-4-hydroxybenzoate + Diphosphate | cytoplasm | 2.5.1.39 | - | -
OPHBDC: Octaprenyl-hydroxybenzoate decarboxylase | 3-Octaprenyl-4-hydroxybenzoate + proton => 2-Octaprenylphenol + Carbon dioxide | cytoplasm | 4.1.1.- | - | -
OPHHX3: 2-Octaprenylphenol hydroxylase (anaerobic) | 2-Octaprenylphenol + 2 ATP + 3 Water + Nicotinamide adenine dinucleotide => 2-Octaprenyl-6-hydroxyphenol + 2 ADP + 3 proton + Nicotinamide adenine dinucleotide - reduced + 2 hydrogenphosphate | cytoplasm | - | - | -
OHPHM: 2-octaprenyl-6-hydroxyphenol methylase | 2-Octaprenyl-6-hydroxyphenol + S-Adenosyl-L-methionine => 2-Octaprenyl-6-methoxyphenol + S-Adenosyl-L-homocysteine + proton | cytoplasm | 2.1.1.222, 2.1.1.64 | - | -
OMPHHX3: 2-octaprenyl-6-methoxyphenol hydroxylase (anaerobic) | 2-Octaprenyl-6-methoxyphenol + 2 ATP + 3 Water + Nicotinamide adenine dinucleotide => 2-Octaprenyl-6-methoxy-1,4-benzoquinol + 2 ADP + 3 proton + Nicotinamide adenine dinucleotide - reduced + 2 hydrogenphosphate | cytoplasm | 1.14.13.- | - | -
OMBZLM: 2-Octaprenyl-6-methoxy-benzoquinol methylase | 2-Octaprenyl-6-methoxy-1,4-benzoquinol + S-Adenosyl-L-methionine => 2-Octaprenyl-3-methyl-6-methoxy- 1,4-benzoquinol + S-Adenosyl-L-homocysteine + proton | cytoplasm | 2.1.1.201 | - | -
OMMBLHX3: 2-Octaprenyl-3-methyl-6-methoxy-1,4-benzoquinol hydroxylase (anaerobic) | 2-Octaprenyl-3-methyl-6-methoxy- 1,4-benzoquinol + 2 ATP + 3 Water + Nicotinamide adenine dinucleotide => 2-Octaprenyl-3-methyl-5-hydroxy-6-methoxy-1,4-benzoquinol + 2 ADP + 3 proton + Nicotinamide adenine dinucleotide - reduced + 2 hydrogenphosphate | cytoplasm | 1.14.13.- | - | -
DMQMT: 3-Dimethylubiquinonol 3-methyltransferase | 2-Octaprenyl-3-methyl-5-hydroxy-6-methoxy-1,4-benzoquinol + S-Adenosyl-L-methionine => S-Adenosyl-L-homocysteine + proton + Ubiquinol-8 | cytoplasm | 2.1.1.64 | - | -

Genes: 992041.3.187.peg, 992041.3.748.peg, 992041.3.1558.peg, 992041.3.877.peg, 992041.3.291.peg, 992041.3.586.peg, 992041.3.398.peg, 992041.3.750.peg